GABA shunt in Homo sapiens
Subsystem of S1SBMLmodel (Benjamin-Reyes-S/MitoCore-curation-workflow), a genome-scale metabolic model of Homo sapiens. It holds 3 reactions and 4 genes.

1. GLUDC L-Glutamate --> 4-Aminobutanoate + CO2 (GLUDC), EC 4.1.1.15
   H + L-Glutamate => CO2 + 4-Aminobutanoate  (cytosol)
   Genes: GAD2 or GAD1
   Rhea 17785; KEGG R00261; MetaNetX MNXR95942

2. ABTArm 4-Aminobutanoate + 2-Oxoglutarate --> Succinate semialdehyde + L-Glutamate (ABTArm), EC 2.6.1.19
   2-Oxoglutarate + 4-Aminobutanoate <=> L-Glutamate + Succinate semialdehyde  (mitochondrion)
   Genes: ABAT
   Rhea 23352; KEGG R01648; MetaNetX MNXR95186

3. r0178 Succinate semialdehyde + NAD+ + H2O --> Succinate + NADH + H+ (r0178), EC 1.2.1.24
   H2O + NAD + Succinate semialdehyde => 2 H + NADH + Succinate  (mitochondrion)
   Genes: ALDH5A1
   Rhea 13218, 13217; KEGG R00713; MetaNetX MNXR104540

Genes: GAD2, GAD1, ABAT, ALDH5A1